One subsystem of FastCoreTest (opencobra/cobratoolbox), a genome-scale metabolic model of Homo sapiens: 8 reactions and 100 genes (part 1 of 3).

1. ATP synthase (four protons for one ATP), EC 3.6.3.14
   4 H+ [cytosol] + ADP [mitochondrion] + phosphate [mitochondrion] → 3 H+ [mitochondrion] + H2O [mitochondrion] + ATP [mitochondrion]
   Genes: (ATP5F1D and ATP5F1A and ATP5F1B and ATP5F1C and ATP5F1E or ATP5F1A and ATP5F1D and ATP5F1E and ATP5F1B and ATP5F1C or ATP5F1D and ATP5F1C and ATP5F1A and ATP5F1E and ATP5F1B or ATP5F1A and ATP5F1D and ATP5F1B and ATP5F1C and ATP5F1E or ATP5F1D and ATP5F1A and ATP5F1E and ATP5F1B and ATP5F1C or ATP5F1D and ATP5F1A and ATP5F1B and ATP5F1C and ATP5F1E or ATP5F1D and ATP5F1A and ATP5F1E and ATP5F1B and ATP5F1C or ATP5F1D and ATP5F1A and ATP5F1C and ATP5F1B and ATP5F1E or ATP5F1A and ATP5F1C and ATP5F1D and ATP5F1B and ATP5F1E or ATP5F1D and ATP5F1A and ATP5F1B and ATP5F1C and ATP5F1E or ATP5F1D and ATP5F1E and ATP5F1B and ATP5F1C and ATP5F1A or ATP5F1D and ATP5F1B and ATP5F1C and ATP5F1A and ATP5F1E or ATP5F1D and ATP5F1C and ATP5F1B and ATP5F1A and ATP5F1E or ATP5F1C and ATP5F1D and ATP5F1E and ATP5F1B and ATP5F1A or ATP5F1D and ATP5F1A and ATP5F1C and ATP5F1E and ATP5F1B or ATP5F1D and ATP5F1A and ATP5F1E and ATP5F1B and ATP5F1C or ATP5F1D and ATP5F1C and ATP5F1A and ATP5F1B and ATP5F1E or ATP5F1D and ATP5F1B and ATP5F1C and ATP5F1A and ATP5F1E or ATP5F1C and ATP5F1D and ATP5F1B and ATP5F1A and ATP5F1E or ATP5F1D and ATP5F1E and ATP5F1B and ATP5F1C and ATP5F1A or ATP5F1C and ATP5F1D and ATP5F1A and ATP5F1B and ATP5F1E or ATP5F1D and ATP5F1C and ATP5F1E and ATP5F1B and ATP5F1A or ATP5F1A and ATP5F1C and ATP5F1D and ATP5F1E and ATP5F1B or ATP5F1C and ATP5F1D and ATP5F1A and ATP5F1E and ATP5F1B) and (ATP5MG and NSF and ATP5PD and ATP5MF and ATP5PF and ATP5MC1 and ATP5ME and ATP5PB or ATP5MC3 and NSF and ATP5PB and ATP5PD and ATP5ME and ATP5MG and ATP5MF and ATP5PF or NSF and ATP5PB and ATP5PD and ATP5ME and ATP5MG and ATP5MC2 and ATP5MF and ATP5PF or ATP5MG and NSF and ATP5PD and ATP5PF and ATP5MF and ATP5MC3 and ATP5ME and ATP5PB or NSF and ATP5PB and ATP5PD and ATP5MC1 and ATP5ME and ATP5MG and ATP5MF and ATP5PF or ATP5MC3 and NSF and ATP5MF and ATP5PB and ATP5PD and ATP5ME and ATP5MG and ATP5PF or ATP5MG and NSF and ATP5PD and ATP5MF and ATP5PF and ATP5PB and ATP5MC3 and ATP5ME or ATP5MC3 and ATP5MG and NSF and ATP5PD and ATP5PB and ATP5MF and ATP5PF and ATP5ME or ATP5MG and NSF and ATP5PD and ATP5PB and ATP5PF and ATP5MF and ATP5MC3 and ATP5ME or NSF and ATP5MF and ATP5PD and ATP5PF and ATP5MC1 and ATP5ME and ATP5PB and ATP5MG or ATP5MG and ATP5MC2 and NSF and ATP5PD and ATP5PF and ATP5MF and ATP5ME and ATP5PB or ATP5MG and NSF and ATP5PD and ATP5MF and ATP5PB and ATP5PF and ATP5MC3 and ATP5ME or ATP5MG and NSF and ATP5MC1 and ATP5MF and ATP5PB and ATP5PD and ATP5PF and ATP5ME or ATP5MG and NSF and ATP5PD and ATP5MF and ATP5MC3 and ATP5PF and ATP5ME and ATP5PB or NSF and ATP5PD and ATP5ME and ATP5PB and ATP5MG and ATP5MF and ATP5PF and ATP5MC3 or NSF and ATP5MF and ATP5PB and ATP5PD and ATP5MC1 and ATP5ME and ATP5MG and ATP5PF or ATP5MG and NSF and ATP5MC1 and ATP5PD and ATP5MF and ATP5PF and ATP5ME and ATP5PB or NSF and ATP5PD and ATP5ME and ATP5PB and ATP5MG and ATP5PF and ATP5MC3 and ATP5MF or NSF and ATP5MF and ATP5PD and ATP5ME and ATP5PB and ATP5MG and ATP5MC3 and ATP5PF or ATP5MG and ATP5MC2 and NSF and ATP5PD and ATP5MF and ATP5PB and ATP5PF and ATP5ME or NSF and ATP5PD and ATP5PF and ATP5ME and ATP5PB and ATP5MG and ATP5MC3 and ATP5MF or NSF and ATP5PF and ATP5PB and ATP5PD and ATP5ME and ATP5MG and ATP5MC2 and ATP5MF or ATP5MG and ATP5MC2 and NSF and ATP5PD and ATP5MF and ATP5PF and ATP5ME and ATP5PB or ATP5MC3 and NSF and ATP5PB and ATP5PD and ATP5ME and ATP5MG and ATP5MF and ATP5PF or ATP5MG and NSF and ATP5PD and ATP5PB and ATP5PF and ATP5MF and ATP5MC3 and ATP5ME or NSF and ATP5MF and ATP5PB and ATP5PD and ATP5ME and ATP5MG and ATP5MC2 and ATP5PF or NSF and ATP5PD and ATP5MC1 and ATP5ME and ATP5PB and ATP5MG and ATP5MF and ATP5PF or ATP5MC3 and ATP5MG and NSF and ATP5PD and ATP5MF and ATP5PB and ATP5PF and ATP5ME or ATP5MG and NSF and ATP5MC1 and ATP5MF and ATP5PD and ATP5PF and ATP5ME and ATP5PB or NSF and ATP5PB and ATP5PF and ATP5PD and ATP5MC1 and ATP5ME and ATP5MG and ATP5MF or NSF and ATP5MF and ATP5PB and ATP5PD and ATP5ME and ATP5MC3 and ATP5MG and ATP5PF or ATP5MG and ATP5MC2 and NSF and ATP5PD and ATP5MF and ATP5PB and ATP5PF and ATP5ME or ATP5MG and NSF and ATP5MC1 and ATP5PB and ATP5PD and ATP5MF and ATP5PF and ATP5ME or ATP5MG and NSF and ATP5PD and ATP5MC2 and ATP5PB and ATP5PF and ATP5MF and ATP5ME or ATP5MG and NSF and ATP5MC1 and ATP5PD and ATP5MF and ATP5PF and ATP5ME and ATP5PB or NSF and ATP5PD and ATP5ME and ATP5MC3 and ATP5PB and ATP5MG and ATP5MF and ATP5PF or ATP5MC2 and NSF and ATP5MF and ATP5PB and ATP5PD and ATP5ME and ATP5MG and ATP5PF or NSF and ATP5MF and ATP5PB and ATP5PD and ATP5ME and ATP5MG and ATP5MC3 and ATP5PF or ATP5MC3 and ATP5MG and NSF and ATP5PD and ATP5MF and ATP5PF and ATP5PB and ATP5ME or NSF and ATP5PB and ATP5PD and ATP5PF and ATP5ME and ATP5MG and ATP5MC3 and ATP5MF or ATP5MG and NSF and ATP5PD and ATP5PF and ATP5PB and ATP5MF and ATP5MC3 and ATP5ME or NSF and ATP5PB and ATP5PF and ATP5PD and ATP5ME and ATP5MC3 and ATP5MG and ATP5MF or NSF and ATP5PB and ATP5PD and ATP5ME and ATP5MC3 and ATP5MG and ATP5MF and ATP5PF or NSF and ATP5PF and ATP5PD and ATP5MC1 and ATP5ME and ATP5PB and ATP5MG and ATP5MF or ATP5MG and NSF and ATP5MC1 and ATP5PD and ATP5PB and ATP5PF and ATP5MF and ATP5ME or ATP5MG and NSF and ATP5PD and ATP5PB and ATP5PF and ATP5MF and ATP5MC1 and ATP5ME or ATP5MC3 and NSF and ATP5PB and ATP5PD and ATP5ME and ATP5MG and ATP5MF and ATP5PF or ATP5MG and NSF and ATP5PD and ATP5MF and ATP5PF and ATP5MC1 and ATP5ME and ATP5PB or ATP5MG and NSF and ATP5MC1 and ATP5PD and ATP5MF and ATP5PF and ATP5PB and ATP5ME or ATP5MG and NSF and ATP5PD and ATP5MF and ATP5PF and ATP5ME and ATP5MC3 and ATP5PB or ATP5MG and ATP5MC2 and NSF and ATP5PD and ATP5PB and ATP5PF and ATP5MF and ATP5ME or ATP5MG and ATP5MC2 and NSF and ATP5PD and ATP5PF and ATP5MF and ATP5PB and ATP5ME or ATP5MG and NSF and ATP5MC1 and ATP5PF and ATP5PB and ATP5PD and ATP5MF and ATP5ME or ATP5MG and NSF and ATP5MC1 and ATP5PD and ATP5PB and ATP5PF and ATP5MF and ATP5ME or ATP5MG and NSF and ATP5PD and ATP5MF and ATP5MC2 and ATP5PB and ATP5PF and ATP5ME or NSF and ATP5PB and ATP5PD and ATP5ME and ATP5MG and ATP5MF and ATP5PF and ATP5MC3 or ATP5MG and NSF and ATP5MC1 and ATP5MF and ATP5PB and ATP5PD and ATP5PF and ATP5ME or ATP5MG and NSF and ATP5PD and ATP5PB and ATP5PF and ATP5MF and ATP5ME and ATP5MC3 or ATP5MG and NSF and ATP5PD and ATP5MF and ATP5PF and ATP5PB and ATP5MC1 and ATP5ME or NSF and ATP5PB and ATP5PD and ATP5PF and ATP5ME and ATP5MG and ATP5MC2 and ATP5MF or ATP5MC3 and NSF and ATP5PB and ATP5PD and ATP5ME and ATP5MG and ATP5PF and ATP5MF or NSF and ATP5PD and ATP5ME and ATP5PB and ATP5MG and ATP5MC2 and ATP5MF and ATP5PF or ATP5MG and ATP5MC2 and NSF and ATP5PD and ATP5MF and ATP5PB and ATP5PF and ATP5ME or ATP5MC2 and NSF and ATP5MF and ATP5PD and ATP5ME and ATP5PB and ATP5MG and ATP5PF or ATP5MG and NSF and ATP5PD and ATP5MF and ATP5MC2 and ATP5PB and ATP5PF and ATP5ME or ATP5MG and NSF and ATP5PD and ATP5PB and ATP5MF and ATP5PF and ATP5MC1 and ATP5ME or ATP5MC3 and ATP5MG and NSF and ATP5PD and ATP5PB and ATP5MF and ATP5PF and ATP5ME or NSF and ATP5PF and ATP5PB and ATP5PD and ATP5ME and ATP5MG and ATP5MF and ATP5MC3 or ATP5MC3 and NSF and ATP5PD and ATP5ME and ATP5PB and ATP5MG and ATP5MF and ATP5PF or ATP5MC2 and NSF and ATP5PB and ATP5PD and ATP5ME and ATP5MG and ATP5PF and ATP5MF or ATP5MG and NSF and ATP5PD and ATP5MF and ATP5PB and ATP5PF and ATP5MC1 and ATP5ME or NSF and ATP5PD and ATP5MC1 and ATP5ME and ATP5PB and ATP5MG and ATP5PF and ATP5MF or ATP5MC3 and NSF and ATP5MF and ATP5PB and ATP5PD and ATP5ME and ATP5MG and ATP5PF or ATP5MC2 and NSF and ATP5PB and ATP5PD and ATP5ME and ATP5MG and ATP5MF and ATP5PF or NSF and ATP5PB and ATP5PD and ATP5ME and ATP5MG and ATP5MF and ATP5PF and ATP5MC3 or ATP5MG and NSF and ATP5PD and ATP5MF and ATP5PB and ATP5PF and ATP5ME and ATP5MC3 or ATP5MC3 and NSF and ATP5PF and ATP5PD and ATP5ME and ATP5PB and ATP5MG and ATP5MF or ATP5MG and NSF and ATP5PD and ATP5PB and ATP5MF and ATP5PF and ATP5MC1 and ATP5ME or ATP5MG and NSF and ATP5PD and ATP5PF and ATP5MF and ATP5MC2 and ATP5PB and ATP5ME or ATP5MG and NSF and ATP5MC1 and ATP5PD and ATP5MF and ATP5PF and ATP5ME and ATP5PB or NSF and ATP5PB and ATP5PD and ATP5ME and ATP5MG and ATP5MC2 and ATP5MF and ATP5PF or NSF and ATP5MF and ATP5PF and ATP5PB and ATP5PD and ATP5MC1 and ATP5ME and ATP5MG or NSF and ATP5PF and ATP5PD and ATP5ME and ATP5PB and ATP5MG and ATP5MF and ATP5MC3 or ATP5MC3 and NSF and ATP5MF and ATP5PB and ATP5PD and ATP5ME and ATP5MG and ATP5PF or ATP5MG and ATP5MC2 and NSF and ATP5PD and ATP5PF and ATP5MF and ATP5ME and ATP5PB or NSF and ATP5MF and ATP5PD and ATP5ME and ATP5PB and ATP5MG and ATP5PF and ATP5MC3 or ATP5MG and NSF and ATP5PD and ATP5MF and ATP5PB and ATP5PF and ATP5MC3 and ATP5ME or ATP5MG and NSF and ATP5PD and ATP5MF and ATP5PB and ATP5PF and ATP5MC1 and ATP5ME or ATP5MG and ATP5MC2 and NSF and ATP5PD and ATP5PB and ATP5MF and ATP5PF and ATP5ME or ATP5MC3 and ATP5MG and NSF and ATP5PD and ATP5MF and ATP5PB and ATP5PF and ATP5ME or ATP5MG and NSF and ATP5PD and ATP5PF and ATP5MF and ATP5ME and ATP5MC3 and ATP5PB or ATP5MC2 and NSF and ATP5PD and ATP5PF and ATP5ME and ATP5PB and ATP5MG and ATP5MF or ATP5MC2 and NSF and ATP5MF and ATP5PB and ATP5PF and ATP5PD and ATP5ME and ATP5MG or ATP5MC3 and NSF and ATP5PD and ATP5ME and ATP5PB and ATP5MG and ATP5PF and ATP5MF or NSF and ATP5PF and ATP5PB and ATP5PD and ATP5ME and ATP5MC3 and ATP5MG and ATP5MF or NSF and ATP5PF and ATP5PD and ATP5ME and ATP5MC3 and ATP5PB and ATP5MG and ATP5MF or ATP5MG and NSF and ATP5PD and ATP5MF and ATP5MC3 and ATP5PF and ATP5ME and ATP5PB or ATP5MG and NSF and ATP5MC1 and ATP5PF and ATP5PD and ATP5MF and ATP5ME and ATP5PB or ATP5MG and NSF and ATP5PD and ATP5PB and ATP5MF and ATP5MC1 and ATP5PF and ATP5ME or ATP5MG and NSF and ATP5PD and ATP5PF and ATP5MF and ATP5ME and ATP5MC3 and ATP5PB or ATP5MC3 and ATP5MG and NSF and ATP5PD and ATP5MF and ATP5PB and ATP5PF and ATP5ME or ATP5MG and NSF and ATP5MC1 and ATP5PB and ATP5PD and ATP5MF and ATP5PF and ATP5ME or ATP5MG and NSF and ATP5PD and ATP5MF and ATP5PB and ATP5MC1 and ATP5PF and ATP5ME or NSF and ATP5MF and ATP5PD and ATP5ME and ATP5PB and ATP5MG and ATP5PF and ATP5MC3 or NSF and ATP5PB and ATP5PD and ATP5ME and ATP5MG and ATP5MC3 and ATP5MF and ATP5PF or ATP5MG and ATP5MC2 and NSF and ATP5PD and ATP5MF and ATP5PF and ATP5ME and ATP5PB or ATP5MG and NSF and ATP5PD and ATP5PB and ATP5PF and ATP5MF and ATP5ME and ATP5MC3 or ATP5MC3 and NSF and ATP5MF and ATP5PF and ATP5PD and ATP5ME and ATP5PB and ATP5MG or NSF and ATP5PB and ATP5PF and ATP5PD and ATP5ME and ATP5MG and ATP5MC3 and ATP5MF or ATP5MG and NSF and ATP5PD and ATP5MF and ATP5PF and ATP5MC3 and ATP5ME and ATP5PB or ATP5MC3 and ATP5MG and NSF and ATP5PD and ATP5PB and ATP5MF and ATP5PF and ATP5ME or ATP5MG and NSF and ATP5MC1 and ATP5PD and ATP5PF and ATP5MF and ATP5ME and ATP5PB or NSF and ATP5MF and ATP5PB and ATP5PD and ATP5ME and ATP5MG and ATP5MC3 and ATP5PF or ATP5MG and NSF and ATP5PD and ATP5PB and ATP5MF and ATP5MC3 and ATP5PF and ATP5ME or ATP5MG and NSF and ATP5PD and ATP5MF and ATP5PF and ATP5MC3 and ATP5ME and ATP5PB or ATP5MG and NSF and ATP5MC1 and ATP5PF and ATP5MF and ATP5PD and ATP5ME and ATP5PB or ATP5MC2 and NSF and ATP5PB and ATP5PD and ATP5ME and ATP5MG and ATP5MF and ATP5PF or ATP5MG and ATP5MC2 and NSF and ATP5PD and ATP5MF and ATP5PB and ATP5PF and ATP5ME or NSF and ATP5PB and ATP5PD and ATP5ME and ATP5MG and ATP5MC2 and ATP5MF and ATP5PF or NSF and ATP5PB and ATP5PD and ATP5ME and ATP5MC3 and ATP5MG and ATP5PF and ATP5MF or ATP5MG and NSF and ATP5PD and ATP5MF and ATP5PF and ATP5MC1 and ATP5ME and ATP5PB or ATP5MG and NSF and ATP5PD and ATP5MF and ATP5PF and ATP5ME and ATP5MC3 and ATP5PB or ATP5MG and NSF and ATP5PD and ATP5MF and ATP5MC2 and ATP5PB and ATP5PF and ATP5ME or NSF and ATP5PB and ATP5PD and ATP5ME and ATP5MC3 and ATP5MG and ATP5MF and ATP5PF or ATP5MG and NSF and ATP5PD and ATP5PB and ATP5PF and ATP5MF and ATP5ME and ATP5MC3 or ATP5MG and NSF and ATP5MC1 and ATP5PD and ATP5MF and ATP5PB and ATP5PF and ATP5ME or ATP5MG and NSF and ATP5PD and ATP5MF and ATP5PF and ATP5ME and ATP5MC3 and ATP5PB or ATP5MG and NSF and ATP5PD and ATP5MF and ATP5PB and ATP5MC2 and ATP5PF and ATP5ME or NSF and ATP5PD and ATP5MC1 and ATP5ME and ATP5PB and ATP5MG and ATP5MF and ATP5PF or ATP5MG and ATP5MC2 and NSF and ATP5PD and ATP5PB and ATP5MF and ATP5PF and ATP5ME or ATP5MC3 and NSF and ATP5PB and ATP5PD and ATP5PF and ATP5ME and ATP5MG and ATP5MF or NSF and ATP5MF and ATP5PB and ATP5PD and ATP5ME and ATP5MC3 and ATP5MG and ATP5PF or NSF and ATP5PD and ATP5MC1 and ATP5ME and ATP5PB and ATP5MG and ATP5MF and ATP5PF or NSF and ATP5MF and ATP5PB and ATP5PD and ATP5MC1 and ATP5ME and ATP5MG and ATP5PF or ATP5MG and NSF and ATP5MC1 and ATP5PD and ATP5MF and ATP5PB and ATP5PF and ATP5ME or ATP5MG and NSF and ATP5MC1 and ATP5PD and ATP5PB and ATP5PF and ATP5MF and ATP5ME or ATP5MC3 and NSF and ATP5MF and ATP5PF and ATP5PB and ATP5PD and ATP5ME and ATP5MG or ATP5MG and NSF and ATP5PD and ATP5MF and ATP5PF and ATP5ME and ATP5MC3 and ATP5PB or ATP5MG and NSF and ATP5MC1 and ATP5PD and ATP5PB and ATP5MF and ATP5PF and ATP5ME or ATP5MG and NSF and ATP5PD and ATP5PB and ATP5MF and ATP5PF and ATP5MC1 and ATP5ME or ATP5MC3 and ATP5MG and NSF and ATP5PD and ATP5MF and ATP5PB and ATP5PF and ATP5ME or ATP5MG and NSF and ATP5PD and ATP5PB and ATP5MF and ATP5PF and ATP5ME and ATP5MC3 or NSF and ATP5PB and ATP5PF and ATP5PD and ATP5ME and ATP5MG and ATP5MC2 and ATP5MF or ATP5MC3 and NSF and ATP5PB and ATP5PD and ATP5PF and ATP5ME and ATP5MG and ATP5MF or ATP5MC2 and NSF and ATP5MF and ATP5PF and ATP5PB and ATP5PD and ATP5ME and ATP5MG or ATP5MG and ATP5MC2 and NSF and ATP5PD and ATP5PF and ATP5MF and ATP5ME and ATP5PB or NSF and ATP5MF and ATP5PB and ATP5PD and ATP5ME and ATP5MC3 and ATP5MG and ATP5PF or ATP5MG and NSF and ATP5PD and ATP5PB and ATP5MF and ATP5PF and ATP5MC1 and ATP5ME or ATP5MC2 and NSF and ATP5PB and ATP5PD and ATP5ME and ATP5MG and ATP5PF and ATP5MF or ATP5MG and NSF and ATP5PD and ATP5MF and ATP5PB and ATP5PF and ATP5MC1 and ATP5ME or ATP5MG and NSF and ATP5MC1 and ATP5PD and ATP5MF and ATP5PB and ATP5PF and ATP5ME or ATP5MG and NSF and ATP5PD and ATP5MF and ATP5MC2 and ATP5PF and ATP5ME and ATP5PB or ATP5MC3 and NSF and ATP5PB and ATP5PD and ATP5ME and ATP5MG and ATP5PF and ATP5MF or ATP5MG and NSF and ATP5PD and ATP5MF and ATP5MC2 and ATP5PF and ATP5ME and ATP5PB or NSF and ATP5PB and ATP5PD and ATP5MC1 and ATP5ME and ATP5MG and ATP5MF and ATP5PF or ATP5MG and NSF and ATP5PD and ATP5MF and ATP5PB and ATP5PF and ATP5ME and ATP5MC3 or ATP5MG and NSF and ATP5PD and ATP5MF and ATP5MC2 and ATP5PB and ATP5PF and ATP5ME or NSF and ATP5PD and ATP5PF and ATP5ME and ATP5PB and ATP5MG and ATP5MC2 and ATP5MF or ATP5MG and ATP5MC2 and NSF and ATP5PD and ATP5PB and ATP5PF and ATP5MF and ATP5ME or ATP5MG and NSF and ATP5PD and ATP5PB and ATP5PF and ATP5MF and ATP5ME and ATP5MC3 or ATP5MG and NSF and ATP5PD and ATP5MF and ATP5MC3 and ATP5PF and ATP5ME and ATP5PB or ATP5MG and ATP5MC2 and NSF and ATP5PD and ATP5PF and ATP5PB and ATP5MF and ATP5ME or NSF and ATP5PB and ATP5PD and ATP5ME and ATP5MG and ATP5PF and ATP5MC3 and ATP5MF or ATP5MG and NSF and ATP5PD and ATP5PF and ATP5MF and ATP5PB and ATP5ME and ATP5MC3 or NSF and ATP5PD and ATP5ME and ATP5PB and ATP5MG and ATP5MC3 and ATP5MF and ATP5PF or NSF and ATP5PD and ATP5MC1 and ATP5ME and ATP5PB and ATP5MG and ATP5PF and ATP5MF or ATP5MG and NSF and ATP5PD and ATP5PB and ATP5PF and ATP5MF and ATP5ME and ATP5MC3 or ATP5MG and NSF and ATP5PD and ATP5PB and ATP5MC2 and ATP5PF and ATP5MF and ATP5ME or ATP5MC3 and NSF and ATP5PD and ATP5ME and ATP5PB and ATP5MG and ATP5MF and ATP5PF or ATP5MG and NSF and ATP5MC1 and ATP5PB and ATP5PD and ATP5PF and ATP5MF and ATP5ME or ATP5MC2 and NSF and ATP5PF and ATP5PB and ATP5PD and ATP5ME and ATP5MG and ATP5MF or ATP5MG and NSF and ATP5PD and ATP5PF and ATP5MF and ATP5MC3 and ATP5ME and ATP5PB or NSF and ATP5PB and ATP5PD and ATP5MC1 and ATP5ME and ATP5MG and ATP5PF and ATP5MF or ATP5MC3 and NSF and ATP5MF and ATP5PB and ATP5PF and ATP5PD and ATP5ME and ATP5MG or ATP5MG and NSF and ATP5PD and ATP5PB and ATP5PF and ATP5MF and ATP5MC3 and ATP5ME or ATP5MG and NSF and ATP5MC1 and ATP5PD and ATP5MF and ATP5PF and ATP5ME and ATP5PB or NSF and ATP5MF and ATP5PB and ATP5PD and ATP5ME and ATP5MG and ATP5MC2 and ATP5PF or ATP5MG and NSF and ATP5PD and ATP5PB and ATP5MF and ATP5MC2 and ATP5PF and ATP5ME or ATP5MG and NSF and ATP5PD and ATP5MF and ATP5PB and ATP5PF and ATP5MC1 and ATP5ME or ATP5MG and ATP5MC2 and NSF and ATP5PD and ATP5MF and ATP5PF and ATP5ME and ATP5PB or ATP5MG and NSF and ATP5MC1 and ATP5MF and ATP5PD and ATP5PF and ATP5ME and ATP5PB or NSF and ATP5PF and ATP5PD and ATP5ME and ATP5PB and ATP5MG and ATP5MC2 and ATP5MF or ATP5MG and NSF and ATP5PD and ATP5MF and ATP5MC2 and ATP5PB and ATP5PF and ATP5ME or ATP5MC3 and ATP5MG and NSF and ATP5PD and ATP5PB and ATP5PF and ATP5MF and ATP5ME or ATP5MG and NSF and ATP5MC1 and ATP5PB and ATP5PF and ATP5PD and ATP5MF and ATP5ME or ATP5MG and NSF and ATP5PD and ATP5MF and ATP5MC1 and ATP5PF and ATP5ME and ATP5PB or ATP5MC3 and ATP5MG and NSF and ATP5PD and ATP5MF and ATP5PF and ATP5ME and ATP5PB or NSF and ATP5PB and ATP5PD and ATP5ME and ATP5MG and ATP5MC2 and ATP5MF and ATP5PF or ATP5MC3 and ATP5MG and NSF and ATP5PD and ATP5PF and ATP5MF and ATP5ME and ATP5PB or ATP5MG and NSF and ATP5PD and ATP5MF and ATP5MC3 and ATP5PF and ATP5ME and ATP5PB or ATP5MG and NSF and ATP5PD and ATP5PB and ATP5MF and ATP5MC3 and ATP5PF and ATP5ME or ATP5MG and NSF and ATP5PD and ATP5PF and ATP5MF and ATP5ME and ATP5MC3 and ATP5PB or ATP5MG and NSF and ATP5PD and ATP5MF and ATP5PB and ATP5PF and ATP5ME and ATP5MC3 or NSF and ATP5PB and ATP5PD and ATP5ME and ATP5MG and ATP5MF and ATP5PF and ATP5MC3 or NSF and ATP5MF and ATP5PB and ATP5PD and ATP5PF and ATP5ME and ATP5MG and ATP5MC2 or ATP5MG and NSF and ATP5MC1 and ATP5PD and ATP5MF and ATP5PF and ATP5ME and ATP5PB or NSF and ATP5PB and ATP5PD and ATP5PF and ATP5MC1 and ATP5ME and ATP5MG and ATP5MF or ATP5MG and NSF and ATP5MC1 and ATP5PD and ATP5PB and ATP5MF and ATP5PF and ATP5ME or ATP5MG and NSF and ATP5PD and ATP5MF and ATP5PF and ATP5MC2 and ATP5ME and ATP5PB or ATP5MG and NSF and ATP5MC1 and ATP5PD and ATP5PB and ATP5MF and ATP5PF and ATP5ME or NSF and ATP5PB and ATP5PD and ATP5PF and ATP5ME and ATP5MC3 and ATP5MG and ATP5MF or NSF and ATP5PD and ATP5ME and ATP5MC3 and ATP5PB and ATP5MG and ATP5MF and ATP5PF or ATP5MG and NSF and ATP5MC1 and ATP5PD and ATP5MF and ATP5PF and ATP5ME and ATP5PB or NSF and ATP5PB and ATP5PF and ATP5PD and ATP5ME and ATP5MG and ATP5MF and ATP5MC3 or ATP5MG and NSF and ATP5PD and ATP5MC2 and ATP5PB and ATP5MF and ATP5PF and ATP5ME or NSF and ATP5PD and ATP5ME and ATP5MC3 and ATP5PB and ATP5MG and ATP5PF and ATP5MF or ATP5MG and NSF and ATP5PD and ATP5MF and ATP5PB and ATP5MC3 and ATP5PF and ATP5ME or ATP5MC3 and ATP5MG and NSF and ATP5PD and ATP5MF and ATP5PB and ATP5PF and ATP5ME or ATP5MG and NSF and ATP5PD and ATP5PB and ATP5MF and ATP5MC3 and ATP5PF and ATP5ME or ATP5MC2 and NSF and ATP5MF and ATP5PD and ATP5PF and ATP5ME and ATP5PB and ATP5MG or ATP5MG and NSF and ATP5PD and ATP5MF and ATP5PB and ATP5MC3 and ATP5PF and ATP5ME or NSF and ATP5PB and ATP5PD and ATP5ME and ATP5MC3 and ATP5MG and ATP5MF and ATP5PF or ATP5MC3 and ATP5MG and NSF and ATP5PD and ATP5MF and ATP5PB and ATP5PF and ATP5ME or ATP5MG and NSF and ATP5PD and ATP5MF and ATP5PF and ATP5MC1 and ATP5ME and ATP5PB or ATP5MG and NSF and ATP5PD and ATP5MF and ATP5PB and ATP5PF and ATP5MC1 and ATP5ME or NSF and ATP5PB and ATP5PD and ATP5MC1 and ATP5ME and ATP5MG and ATP5PF and ATP5MF or ATP5MG and NSF and ATP5PD and ATP5MF and ATP5PB and ATP5PF and ATP5MC1 and ATP5ME or ATP5MG and ATP5MC2 and NSF and ATP5PD and ATP5MF and ATP5PF and ATP5ME and ATP5PB or ATP5MG and NSF and ATP5PD and ATP5MF and ATP5MC3 and ATP5PF and ATP5ME and ATP5PB or ATP5MG and NSF and ATP5PD and ATP5MF and ATP5PB and ATP5MC2 and ATP5PF and ATP5ME or ATP5MG and NSF and ATP5PD and ATP5MF and ATP5MC2 and ATP5PF and ATP5ME and ATP5PB or ATP5MG and NSF and ATP5PD and ATP5PB and ATP5PF and ATP5MF and ATP5MC3 and ATP5ME or ATP5MG and ATP5MC2 and NSF and ATP5PD and ATP5PB and ATP5PF and ATP5MF and ATP5ME or ATP5MC3 and ATP5MG and NSF and ATP5PD and ATP5MF and ATP5PB and ATP5PF and ATP5ME or ATP5MC3 and NSF and ATP5PF and ATP5PB and ATP5PD and ATP5ME and ATP5MG and ATP5MF or NSF and ATP5PD and ATP5ME and ATP5MC3 and ATP5PB and ATP5MG and ATP5MF and ATP5PF or ATP5MC2 and NSF and ATP5PB and ATP5PF and ATP5PD and ATP5ME and ATP5MG and ATP5MF or ATP5MG and NSF and ATP5MC1 and ATP5MF and ATP5PD and ATP5PF and ATP5ME and ATP5PB or ATP5MC3 and NSF and ATP5MF and ATP5PB and ATP5PD and ATP5ME and ATP5MG and ATP5PF or NSF and ATP5MF and ATP5PB and ATP5PD and ATP5ME and ATP5MG and ATP5MC2 and ATP5PF or ATP5MG and NSF and ATP5MC1 and ATP5MF and ATP5PB and ATP5PD and ATP5PF and ATP5ME or ATP5MG and NSF and ATP5MC1 and ATP5MF and ATP5PB and ATP5PD and ATP5PF and ATP5ME or ATP5MG and NSF and ATP5MC1 and ATP5PD and ATP5MF and ATP5PB and ATP5PF and ATP5ME or ATP5MC3 and NSF and ATP5MF and ATP5PD and ATP5ME and ATP5PB and ATP5MG and ATP5PF or ATP5MC2 and NSF and ATP5PB and ATP5PF and ATP5PD and ATP5ME and ATP5MG and ATP5MF or ATP5MC3 and NSF and ATP5PB and ATP5PD and ATP5ME and ATP5MG and ATP5MF and ATP5PF or NSF and ATP5PD and ATP5MC1 and ATP5ME and ATP5PB and ATP5MG and ATP5MF and ATP5PF or ATP5MG and NSF and ATP5MC1 and ATP5PB and ATP5PD and ATP5MF and ATP5PF and ATP5ME or NSF and ATP5PB and ATP5PD and ATP5ME and ATP5MG and ATP5MC2 and ATP5PF and ATP5MF or NSF and ATP5PD and ATP5ME and ATP5MC3 and ATP5PB and ATP5MG and ATP5PF and ATP5MF or ATP5MC2 and NSF and ATP5PB and ATP5PD and ATP5ME and ATP5MG and ATP5MF and ATP5PF or NSF and ATP5MF and ATP5PF and ATP5PB and ATP5PD and ATP5ME and ATP5MG and ATP5MC2 or NSF and ATP5PB and ATP5PD and ATP5MC1 and ATP5ME and ATP5MG and ATP5MF and ATP5PF or NSF and ATP5PB and ATP5PD and ATP5ME and ATP5MG and ATP5MF and ATP5PF and ATP5MC3 or NSF and ATP5PF and ATP5PD and ATP5MC1 and ATP5ME and ATP5PB and ATP5MG and ATP5MF or ATP5MG and NSF and ATP5MC1 and ATP5PD and ATP5PF and ATP5MF and ATP5ME and ATP5PB or ATP5MG and NSF and ATP5PD and ATP5MF and ATP5PB and ATP5MC3 and ATP5PF and ATP5ME or ATP5MG and NSF and ATP5MC1 and ATP5PD and ATP5PF and ATP5PB and ATP5MF and ATP5ME or ATP5MG and NSF and ATP5PD and ATP5MF and ATP5PB and ATP5MC2 and ATP5PF and ATP5ME or ATP5MC2 and NSF and ATP5PB and ATP5PD and ATP5PF and ATP5ME and ATP5MG and ATP5MF or ATP5MG and NSF and ATP5MC1 and ATP5MF and ATP5PD and ATP5PF and ATP5ME and ATP5PB or ATP5MC3 and ATP5MG and NSF and ATP5PD and ATP5PB and ATP5PF and ATP5MF and ATP5ME or ATP5MG and NSF and ATP5PD and ATP5PB and ATP5PF and ATP5MF and ATP5MC1 and ATP5ME or ATP5MC3 and ATP5MG and NSF and ATP5PD and ATP5PB and ATP5MF and ATP5PF and ATP5ME or ATP5MC2 and NSF and ATP5PD and ATP5ME and ATP5PB and ATP5MG and ATP5MF and ATP5PF or ATP5MG and NSF and ATP5PD and ATP5PF and ATP5MF and ATP5MC1 and ATP5ME and ATP5PB or NSF and ATP5PD and ATP5ME and ATP5PB and ATP5MG and ATP5MF and ATP5PF and ATP5MC3 or ATP5MG and NSF and ATP5PD and ATP5MF and ATP5PF and ATP5ME and ATP5MC3 and ATP5PB or ATP5MG and ATP5MC2 and NSF and ATP5PD and ATP5MF and ATP5PB and ATP5PF and ATP5ME or ATP5MC3 and ATP5MG and NSF and ATP5PD and ATP5MF and ATP5PF and ATP5ME and ATP5PB or NSF and ATP5PB and ATP5PD and ATP5PF and ATP5MC1 and ATP5ME and ATP5MG and ATP5MF or ATP5MG and NSF and ATP5PD and ATP5PB and ATP5MF and ATP5PF and ATP5MC3 and ATP5ME or ATP5MG and NSF and ATP5MC1 and ATP5PD and ATP5PB and ATP5MF and ATP5PF and ATP5ME or ATP5MG and ATP5MC2 and NSF and ATP5PD and ATP5MF and ATP5PB and ATP5PF and ATP5ME or ATP5MG and NSF and ATP5PD and ATP5MF and ATP5PB and ATP5MC2 and ATP5PF and ATP5ME or NSF and ATP5MF and ATP5PB and ATP5PF and ATP5PD and ATP5MC1 and ATP5ME and ATP5MG or ATP5MG and NSF and ATP5MC1 and ATP5PB and ATP5PD and ATP5PF and ATP5MF and ATP5ME or ATP5MG and NSF and ATP5PD and ATP5PB and ATP5MF and ATP5PF and ATP5ME and ATP5MC3 or ATP5MC3 and ATP5MG and NSF and ATP5PD and ATP5PB and ATP5MF and ATP5PF and ATP5ME or ATP5MG and NSF and ATP5PD and ATP5MC2 and ATP5PF and ATP5MF and ATP5ME and ATP5PB or ATP5MG and NSF and ATP5MC1 and ATP5MF and ATP5PB and ATP5PD and ATP5PF and ATP5ME or ATP5MG and NSF and ATP5MC1 and ATP5MF and ATP5PB and ATP5PD and ATP5PF and ATP5ME or ATP5MG and NSF and ATP5PD and ATP5MF and ATP5MC2 and ATP5PF and ATP5ME and ATP5PB or ATP5MG and NSF and ATP5PD and ATP5MF and ATP5PB and ATP5PF and ATP5ME and ATP5MC3 or ATP5MC3 and ATP5MG and NSF and ATP5PD and ATP5MF and ATP5PF and ATP5ME and ATP5PB or ATP5MC2 and NSF and ATP5PB and ATP5PD and ATP5ME and ATP5MG and ATP5PF and ATP5MF or NSF and ATP5MF and ATP5PB and ATP5PD and ATP5PF and ATP5MC1 and ATP5ME and ATP5MG or NSF and ATP5MF and ATP5PD and ATP5PF and ATP5ME and ATP5PB and ATP5MG and ATP5MC3 or ATP5MG and NSF and ATP5PD and ATP5MF and ATP5PB and ATP5PF and ATP5ME and ATP5MC3 or ATP5MG and NSF and ATP5PD and ATP5PB and ATP5MF and ATP5MC2 and ATP5PF and ATP5ME or ATP5MG and NSF and ATP5PD and ATP5MF and ATP5PF and ATP5MC1 and ATP5ME and ATP5PB or ATP5MG and NSF and ATP5PD and ATP5MF and ATP5PB and ATP5MC3 and ATP5PF and ATP5ME or ATP5MC3 and ATP5MG and NSF and ATP5PD and ATP5PF and ATP5MF and ATP5ME and ATP5PB or ATP5MC3 and ATP5MG and NSF and ATP5PD and ATP5MF and ATP5PB and ATP5PF and ATP5ME or ATP5MG and ATP5MC2 and NSF and ATP5PD and ATP5MF and ATP5PF and ATP5ME and ATP5PB or ATP5MC3 and NSF and ATP5PB and ATP5PD and ATP5PF and ATP5ME and ATP5MG and ATP5MF or ATP5MC3 and NSF and ATP5PB and ATP5PD and ATP5ME and ATP5MG and ATP5MF and ATP5PF or NSF and ATP5MF and ATP5PB and ATP5PD and ATP5ME and ATP5MG and ATP5MC2 and ATP5PF or NSF and ATP5PB and ATP5PD and ATP5PF and ATP5ME and ATP5MC3 and ATP5MG and ATP5MF or ATP5MG and NSF and ATP5PD and ATP5MF and ATP5PB and ATP5PF and ATP5ME and ATP5MC3 or ATP5MG and ATP5MC2 and NSF and ATP5PD and ATP5MF and ATP5PF and ATP5ME and ATP5PB or ATP5MG and NSF and ATP5PD and ATP5PB and ATP5MF and ATP5PF and ATP5ME and ATP5MC3 or NSF and ATP5MF and ATP5PB and ATP5PD and ATP5PF and ATP5MC1 and ATP5ME and ATP5MG or ATP5MC2 and NSF and ATP5PB and ATP5PD and ATP5PF and ATP5ME and ATP5MG and ATP5MF or ATP5MG and NSF and ATP5PD and ATP5MC2 and ATP5PF and ATP5MF and ATP5ME and ATP5PB or ATP5MG and NSF and ATP5MC1 and ATP5PD and ATP5PB and ATP5MF and ATP5PF and ATP5ME or ATP5MG and ATP5MC2 and NSF and ATP5PD and ATP5PB and ATP5MF and ATP5PF and ATP5ME or NSF and ATP5MF and ATP5PB and ATP5PD and ATP5ME and ATP5MG and ATP5MC2 and ATP5PF or ATP5MC3 and NSF and ATP5PF and ATP5PD and ATP5ME and ATP5PB and ATP5MG and ATP5MF or ATP5MG and NSF and ATP5MC1 and ATP5PB and ATP5PD and ATP5PF and ATP5MF and ATP5ME or ATP5MG and NSF and ATP5MC1 and ATP5PD and ATP5MF and ATP5PB and ATP5PF and ATP5ME or ATP5MG and NSF and ATP5MC1 and ATP5PB and ATP5MF and ATP5PD and ATP5PF and ATP5ME or ATP5MG and NSF and ATP5PD and ATP5PB and ATP5PF and ATP5MF and ATP5MC1 and ATP5ME or ATP5MG and NSF and ATP5PD and ATP5MF and ATP5PB and ATP5PF and ATP5ME and ATP5MC3 or ATP5MC2 and NSF and ATP5MF and ATP5PB and ATP5PD and ATP5PF and ATP5ME and ATP5MG or NSF and ATP5PF and ATP5PD and ATP5ME and ATP5PB and ATP5MG and ATP5MC2 and ATP5MF or ATP5MG and NSF and ATP5MC1 and ATP5MF and ATP5PD and ATP5PF and ATP5ME and ATP5PB or ATP5MG and NSF and ATP5PD and ATP5PB and ATP5MC2 and ATP5MF and ATP5PF and ATP5ME or ATP5MC3 and ATP5MG and NSF and ATP5PD and ATP5MF and ATP5PB and ATP5PF and ATP5ME or NSF and ATP5PD and ATP5ME and ATP5PB and ATP5MG and ATP5MF and ATP5MC3 and ATP5PF or ATP5MG and ATP5MC2 and NSF and ATP5PD and ATP5MF and ATP5PF and ATP5ME and ATP5PB or ATP5MC2 and NSF and ATP5PB and ATP5PD and ATP5ME and ATP5MG and ATP5MF and ATP5PF or NSF and ATP5MF and ATP5PB and ATP5PD and ATP5PF and ATP5ME and ATP5MG and ATP5MC3 or ATP5MG and NSF and ATP5PD and ATP5PB and ATP5MF and ATP5MC3 and ATP5PF and ATP5ME or ATP5MC2 and NSF and ATP5PB and ATP5PD and ATP5ME and ATP5MG and ATP5MF and ATP5PF or NSF and ATP5PF and ATP5PD and ATP5ME and ATP5MC3 and ATP5PB and ATP5MG and ATP5MF or ATP5MC2 and NSF and ATP5MF and ATP5PF and ATP5PD and ATP5ME and ATP5PB and ATP5MG or NSF and ATP5PB and ATP5PD and ATP5ME and ATP5MG and ATP5MC2 and ATP5PF and ATP5MF or ATP5MG and NSF and ATP5MC1 and ATP5PD and ATP5PF and ATP5MF and ATP5ME and ATP5PB or ATP5MC2 and NSF and ATP5PD and ATP5ME and ATP5PB and ATP5MG and ATP5MF and ATP5PF or NSF and ATP5PB and ATP5PD and ATP5PF and ATP5ME and ATP5MG and ATP5MC3 and ATP5MF or NSF and ATP5MF and ATP5PB and ATP5PF and ATP5PD and ATP5ME and ATP5MG and ATP5MC2 or NSF and ATP5MF and ATP5PD and ATP5PF and ATP5ME and ATP5PB and ATP5MG and ATP5MC2 or NSF and ATP5PD and ATP5PF and ATP5MC1 and ATP5ME and ATP5PB and ATP5MG and ATP5MF or ATP5MC3 and ATP5MG and NSF and ATP5PD and ATP5MF and ATP5PB and ATP5PF and ATP5ME or ATP5MG and NSF and ATP5MC1 and ATP5PD and ATP5PF and ATP5MF and ATP5ME and ATP5PB or ATP5MG and NSF and ATP5MC1 and ATP5MF and ATP5PD and ATP5PF and ATP5ME and ATP5PB or ATP5MG and NSF and ATP5PD and ATP5PF and ATP5MC2 and ATP5PB and ATP5MF and ATP5ME or NSF and ATP5MF and ATP5PB and ATP5PD and ATP5PF and ATP5ME and ATP5MC3 and ATP5MG or ATP5MG and ATP5MC2 and NSF and ATP5PD and ATP5MF and ATP5PB and ATP5PF and ATP5ME or NSF and ATP5MF and ATP5PB and ATP5PD and ATP5ME and ATP5MC3 and ATP5MG and ATP5PF or ATP5MC2 and NSF and ATP5PB and ATP5PD and ATP5ME and ATP5MG and ATP5MF and ATP5PF or ATP5MC3 and NSF and ATP5MF and ATP5PB and ATP5PD and ATP5ME and ATP5MG and ATP5PF or NSF and ATP5PD and ATP5PF and ATP5ME and ATP5MC3 and ATP5PB and ATP5MG

Subsystem: Oxidative phosphorylation